Lysine biosynthesis in Aggregatibacter actinomycetemcomitans
Subsystem of 714.700 (emmamglass/ProbioticsAndWomensHealth), a genome-scale metabolic model of Aggregatibacter actinomycetemcomitans. It holds 9 reactions and 12 genes.
The model file names no subsystems; reactions are grouped by the subsystem or pathway that their identifiers have in BiGG, VMH, KEGG or MetaCyc, so a group may be only a fragment of its pathway.
Gene identifiers with a prefix, such as aat:D11S_1246, appear to be sequence matches in KEGG and can belong to other species.

reaction | equation | compartment | EC | gene rule | PMID
rxn03031_c: Succinyl-Coa:2,3,4,5-Tetrahydropyridine-2,6-Dicarboxylate N-Succinyltransferase | Succinyl-CoA + tetrahydrodipicolinate + H2O <=> N-Succinyl-L-2-amino-6-oxopimelate + CoA | cytosol | 2.3.1.117 | aat:D11S_1246 or sper:EW093_11820 | -
rxn03087_c: N-Succinyl-L-2,6-Diaminoheptanedioate:2-Oxoglutarate Amino-Transferase | 2-Oxoglutarate + N-Succinyl-L-2,6-diaminopimelate <=> L-Glutamate + N-Succinyl-L-2-amino-6-oxopimelate | cytosol | 2.6.1.17 | - | -
rxn01973_c: N-Succinyl-LL-2,6-diaminoheptanedioate amidohydrolase | N-Succinyl-L-2,6-diaminopimelate + H2O <=> LL-2,6-Diaminopimelate + Succinate | cytosol | 3.5.1.18 | tag:Tagg_0535 or aao:ANH9381_1122 | -
rxn27789_c: DAPE | LL-2,6-Diaminopimelate <=> meso-2,6-Diaminopimelate | cytosol | 5.1.1.7 | aat:D11S_0546 | -
rxn27788_c: DAP-decarboxylase | meso-2,6-Diaminopimelate + H+ => CO2 + L-Lysine | cytosol | 4.1.1.20 | aan:D7S_00886 | -
rxn02011_c: Udp-N-Acetylmuramoyl-L-Alanyl-D-Glutamate:(L)-Meso-2,6-Diaminoheptanedioate Gamma-Ligase (Adp-Forming) | ATP + meso-2,6-Diaminopimelate + UDP-N-acetylmuramoyl-L-alanyl-D-glutamate => UDP-N-acetylmuramoyl-L-alanyl-D-gamma-glutamyl-meso-2-6-diaminopimelate + ADP + Phosphate + H+ | cytosol | 6.3.2.13 | aat:D11S_0781 | -
rxn13914_c: UDP-N-acetylmuramoyl-L-alanyl-D-glutamyl-meso-2,6-diaminopimeloyl-D-alanyl-D-alanine synthetase | Ala-Ala + UDP-N-acetylmuramoyl-L-alanyl-D-gamma-glutamyl-meso-2-6-diaminopimelate + ATP <=> UDP-N-acetylmuramoyl-L-alanyl-D-glutamyl-6-carboxy-L-lysyl-D-alanyl- D-alanine + ADP + Phosphate + H+ | cytosol | 6.3.2.10, 6.3.2.15 | halk:CUU95_12670 or thu:AC731_011185 or aan:D7S_01477 or hmo:HM1_1592 | -
rxn27816_c: (S)-2,3,4,5-tetrahydropyridine-2,6-dicarboxylate:NAD(P)+ oxidoreductase | NAD + tetrahydrodipicolinate <=> Dihydrodipicolinate + NADH + H+ | cytosol | 1.3.1.26 | aao:ANH9381_1327 | -
rxn27815_c: (S)-2,3,4,5-tetrahydropyridine-2,6-dicarboxylate:NAD(P)+ oxidoreductase | NADP + tetrahydrodipicolinate <=> NADPH + H+ + Dihydrodipicolinate | cytosol | 1.3.1.26 | aao:ANH9381_1327 | -